One subsystem of SRR9206475.asm1 (Gibbons-Lab/2021_microbiome_course_data), a genome-scale metabolic model of an organism or community that the file does not name: 8 reactions and 9 genes.
The model file names no subsystems; reactions are grouped by the subsystem or pathway that their identifiers have in BiGG, VMH, KEGG or MetaCyc, so a group may be only a fragment of its pathway.

1. A6PAG
   ATP + D-Galactose -> ADP + D-Galactose 6-phosphate + H+  (cytosol)
   Genes: k141_825_245

2. A6PAG2
   ATP + Beta D-Galactose -> ADP + D-Galactose 6-phosphate + H+  (cytosol)
   Genes: k141_825_245

3. CD6P
   CTP + D-Fructose 6-phosphate -> CDP + D-Fructose 1,6-bisphosphate + H+  (cytosol)
   Genes: k141_294_118

4. D Fructose 1 phosphate D glyceraldehyde 3 phosphate lyase, EC 4.1.2.13
   D-Fructose 1-phosphate <-> Dihydroxyacetone phosphate + D-Glyceraldehyde  (cytosol)
   Genes: k141_65_37

5. ID6P
   D-Fructose 6-phosphate + ITP -> D-Fructose 1,6-bisphosphate + H+ + IDP  (cytosol)
   Genes: k141_294_118

6. Mannose 1 phosphate guanylyltransferase, EC 2.7.7.13
   GTP + H+ + D-Mannose 1-phosphate -> GDP-D-mannose + Diphosphate  (cytosol)
   Genes: k141_459_37 or k141_857_44 or k141_897_36

7. D sorbitol dehydrogenase  D fructose producing, EC 1.1.1.14, 1.1.1.15
   Nicotinamide adenine dinucleotide + D-Sorbitol -> D-Fructose + H+ + Nicotinamide adenine dinucleotide - reduced  (cytosol)
   Genes: k141_141_18 or k141_605_11 or k141_687_9

8. UTP:D-fructose-6-phosphate 1-phosphotransferase EC:2.7.1.11
   D-Fructose 6-phosphate + UTP -> D-Fructose 1,6-bisphosphate + H+ + UDP  (cytosol)
   Genes: k141_294_118

Genes: k141_825_245, k141_294_118, k141_65_37, k141_459_37, k141_857_44, k141_897_36, k141_141_18, k141_605_11, k141_687_9

Subsystem: Fructose and mannose metabolism